13568_2018_635_MOESM2_ESM (zoey-rw/soil_microbe_GEMs): Pentose phosphate pathway
Organism: an organism or community that the file does not name
6 reactions and 6 genes.
The model file names no subsystems; reactions are grouped by the subsystem or pathway that their identifiers have in BiGG, VMH, KEGG or MetaCyc, so a group may be only a fragment of its pathway.

- Ribose 1-phosphate ⇌ ribose-5-phosphate in the cytoplasm. D-Ribose 1,5-phosphomutase (EC 5.4.2.2, 5.4.2.7), encoded by Nmar_0224.
- ATP + ribose-5-phosphate → AMP + PRPP in the cytoplasm. ATP:D-ribose-5-phosphate diphosphotransferase (EC 2.7.6.1), encoded by Nmar_1774.
- ribose-5-phosphate ⇌ D-Ribulose5-phosphate in the cytoplasm. D-ribose-5-phosphate aldose-ketose-isomerase (EC 5.3.1.6), encoded by Nmar_0218.
- D-Ribulose5-phosphate ⇌ D-Xylulose5-phosphate in the cytoplasm. D-Ribulose-5-phosphate 3-epimerase (EC 5.1.3.1), encoded by Nmar_0299.
- Glyceraldehyde3-phosphate + Sedoheptulose7-phosphate ⇌ ribose-5-phosphate + D-Xylulose5-phosphate in the cytoplasm. sedoheptulose-7-phosphate:D-glyceraldehyde-3-phosphate glycolaldehyde transferase (EC 2.2.1.1), encoded by Nmar_0300 or Nmar_0299.
- Glyceraldehyde3-phosphate + Sedoheptulose7-phosphate ⇌ D-fructose-6-phosphate + D-Erythrose4-phosphate in the cytoplasm. sedoheptulose-7-phosphate:D-glyceraldehyde-3-phosphate glyceronetransferase (EC 2.2.1.2), encoded by Nmar_0301.

Genes: Nmar_1774, Nmar_0218, Nmar_0224, Nmar_0300, Nmar_0299, Nmar_0301